Pathway: Biosynthesis of amino acids - Aquiluna sp. KACHI24
KEGG pathway aqk01230
Organism: Aquiluna sp. KACHI24 (Prokaryotes > Bacteria > Actinomycetota > Aquiluna)
Genes are placed on KEGG's reference pathway by orthology. The organism may not use every step.
Only part of this genome's gene assignments is listed here.
Class: Pathway map

[Valine/isoleucine biosynthesis, pyruvate => valine / 2-oxobutanoate => isoleucine (module M00019, complete in this genome)]
(1) Pyruvate => (S)-2-Acetolactate. Reaction R00226.
(2) (S)-2-Acetolactate <=> 3-Hydroxy-3-methyl-2-oxobutanoic acid (R05071, EC 1.1.1.86). Catalysed by ketol-acid reductoisomerase: ilvC (AKACHI_03210).
(3) 3-Hydroxy-3-methyl-2-oxobutanoic acid => (R)-2,3-Dihydroxy-3-methylbutanoate. (R)-2,3-Dihydroxy-3-methylbutanoate + NADP+ <=> 3-Hydroxy-3-methyl-2-oxobutanoic acid + NADPH + H+ (R04440, EC 1.1.1.86). Catalysed by ketol-acid reductoisomerase: ilvC.
* Alternative to steps 2-3: (S)-2-Acetolactate => (R)-2,3-Dihydroxy-3-methylbutanoate. (R)-2,3-Dihydroxy-3-methylbutanoate + NADP+ <=> (S)-2-Acetolactate + NADPH + H+ (R04439, EC 1.1.1.86). Catalysed by ketol-acid reductoisomerase: ilvC.
(4) (R)-2,3-Dihydroxy-3-methylbutanoate => 3-Methyl-2-oxobutanoic acid. (R)-2,3-Dihydroxy-3-methylbutanoate <=> 3-Methyl-2-oxobutanoic acid + H2O (R04441, EC 4.2.1.9). Catalysed by dihydroxy-acid dehydratase: ilvD (AKACHI_03180).
(5) 3-Methyl-2-oxobutanoic acid <=> L-Valine. L-Valine + 2-Oxoglutarate <=> 3-Methyl-2-oxobutanoic acid + L-Glutamate (R01214, EC 2.6.1.42). Catalysed by branched-chain amino acid aminotransferase: ilvE (AKACHI_03300).
(6) New starting compound: 2-Oxobutanoate => (S)-2-Aceto-2-hydroxybutanoate. Reaction R08648.
(7) (S)-2-Aceto-2-hydroxybutanoate <=> (R)-3-Hydroxy-3-methyl-2-oxopentanoate (R05069, EC 1.1.1.86). Catalysed by ketol-acid reductoisomerase: ilvC.
(8) (R)-3-Hydroxy-3-methyl-2-oxopentanoate => (R)-2,3-Dihydroxy-3-methylpentanoate. (R)-2,3-Dihydroxy-3-methylpentanoate + NADP+ <=> (R)-3-Hydroxy-3-methyl-2-oxopentanoate + NADPH + H+ (R05068, EC 1.1.1.86). Catalysed by ketol-acid reductoisomerase: ilvC.
(9) (R)-2,3-Dihydroxy-3-methylpentanoate => (S)-3-Methyl-2-oxopentanoic acid. (R)-2,3-Dihydroxy-3-methylpentanoate <=> (S)-3-Methyl-2-oxopentanoic acid + H2O (R05070, EC 4.2.1.9). Catalysed by dihydroxy-acid dehydratase: ilvD.
(10) (S)-3-Methyl-2-oxopentanoic acid <=> L-Isoleucine. L-Isoleucine + 2-Oxoglutarate <=> (S)-3-Methyl-2-oxopentanoic acid + L-Glutamate (R02199, EC 2.6.1.42). Catalysed by branched-chain amino acid aminotransferase: ilvE.

[Histidine biosynthesis, PRPP => histidine (module M00026, complete in this genome)]
(1) 5-Phospho-alpha-D-ribose 1-diphosphate => 1-(5-Phospho-D-ribosyl)-ATP. 1-(5-Phospho-D-ribosyl)-ATP + Diphosphate <=> ATP + 5-Phospho-alpha-D-ribose 1-diphosphate (R01071, EC 2.4.2.17). Catalysed by ATP phosphoribosyltransferase: hisG (AKACHI_06220).
(2) 1-(5-Phospho-D-ribosyl)-ATP => Phosphoribosyl-AMP. 1-(5-Phospho-D-ribosyl)-ATP + H2O <=> Phosphoribosyl-AMP + Diphosphate (R04035, EC 3.6.1.31). Catalysed by phosphoribosyl-ATP pyrophosphohydrolase: hisE (AKACHI_06230).
(3) Phosphoribosyl-AMP => 5-(5-Phospho-D-ribosylaminoformimino)-1-(5-phosphoribosyl)-imidazole-4-carboxamide. Reaction R04037.
(4) 5-(5-Phospho-D-ribosylaminoformimino)-1-(5-phosphoribosyl)-imidazole-4-carboxamide <=> N-(5'-Phospho-D-1'-ribulosylformimino)-5-amino-1-(5''-phospho-D-ribosyl)-4-imidazolecarboxamide (R04640, EC 5.3.1.16). Catalysed by phosphoribosyl isomerase A: hisA (AKACHI_04600).
(5) N-(5'-Phospho-D-1'-ribulosylformimino)-5-amino-1-(5''-phospho-D-ribosyl)-4-imidazolecarboxamide => D-erythro-1-(Imidazol-4-yl)glycerol 3-phosphate. N-(5'-Phospho-D-1'-ribulosylformimino)-5-amino-1-(5''-phospho-D-ribosyl)-4-imidazolecarboxamide + L-Glutamine <=> D-erythro-1-(Imidazol-4-yl)glycerol 3-phosphate + 1-(5'-Phosphoribosyl)-5-amino-4-imidazolecarboxamide + L-Glutamate (R04558, EC 4.3.2.10). Catalysed by imidazole glycerol-phosphate synthase subunit HisF: hisF (AKACHI_06210); imidazole glycerol-phosphate synthase subunit HisH: hisH (AKACHI_04590).
(6) D-erythro-1-(Imidazol-4-yl)glycerol 3-phosphate => 3-(Imidazol-4-yl)-2-oxopropyl phosphate. D-erythro-1-(Imidazol-4-yl)glycerol 3-phosphate <=> 3-(Imidazol-4-yl)-2-oxopropyl phosphate + H2O (R03457, EC 4.2.1.19). Catalysed by imidazoleglycerol-phosphate dehydratase: hisB (AKACHI_04580).
(7) 3-(Imidazol-4-yl)-2-oxopropyl phosphate => L-Histidinol phosphate. L-Histidinol phosphate + 2-Oxoglutarate <=> 3-(Imidazol-4-yl)-2-oxopropyl phosphate + L-Glutamate (R03243, EC 2.6.1.9). Catalysed by histidinol-phosphate aminotransferase: hisC (AKACHI_04570).
(8) L-Histidinol phosphate => L-Histidinol. L-Histidinol phosphate + H2O <=> L-Histidinol + Orthophosphate (R03013, EC 3.1.3.15). Catalysed by histidinol-phosphatase: AKACHI_09180.
(9) L-Histidinol => L-Histidinal. L-Histidinol + NAD+ <=> L-Histidinal + NADH + H+ (R03012, EC 1.1.1.23). Catalysed by histidinol dehydrogenase: hisD (AKACHI_05300).
(10) L-Histidinal => L-Histidine. L-Histidinal + H2O + NAD+ <=> L-Histidine + NADH + H+ (R01163, EC 1.1.1.23). Catalysed by histidinol dehydrogenase: hisD.

[Glycolysis, core module involving three-carbon compounds (module M00002, complete in this genome)]
(1) Glycerone phosphate <=> D-Glyceraldehyde 3-phosphate. D-Glyceraldehyde 3-phosphate <=> Glycerone phosphate (R01015, EC 5.3.1.1). Catalysed by triosephosphate isomerase (TIM): tpiA (AKACHI_05960).
(2) D-Glyceraldehyde 3-phosphate <=> 3-Phospho-D-glyceroyl phosphate. D-Glyceraldehyde 3-phosphate + Orthophosphate + NAD+ <=> 3-Phospho-D-glyceroyl phosphate + NADH + H+ (R01061, EC 1.2.1.12). Catalysed by glyceraldehyde 3-phosphate dehydrogenase (phosphorylating): gapA (AKACHI_05980).
(3) 3-Phospho-D-glyceroyl phosphate <=> 3-Phospho-D-glycerate. ATP + 3-Phospho-D-glycerate <=> ADP + 3-Phospho-D-glyceroyl phosphate (R01512, EC 2.7.2.3). Catalysed by phosphoglycerate kinase: pgk (AKACHI_05970).
(4) 3-Phospho-D-glycerate <=> 2-Phospho-D-glycerate. 2-Phospho-D-glycerate <=> 3-Phospho-D-glycerate (R01518, EC 5.4.2.11). Catalysed by 2,3-bisphosphoglycerate-dependent phosphoglycerate mutase: gpmA (AKACHI_10150).
(5) 2-Phospho-D-glycerate <=> Phosphoenolpyruvate. 2-Phospho-D-glycerate <=> Phosphoenolpyruvate + H2O (R00658, EC 4.2.1.11). Catalysed by enolase 1/2/3: eno1 (AKACHI_09580).
(6) Phosphoenolpyruvate => Pyruvate. Reaction R00200.

[Arginine biosynthesis, ornithine => arginine (module M00844, complete in this genome)]
(1) Carbamoyl phosphate + L-Ornithine => L-Citrulline. Carbamoyl phosphate + L-Ornithine <=> Orthophosphate + L-Citrulline (R01398, EC 2.1.3.3). Catalysed by ornithine carbamoyltransferase: arcB (AKACHI_04720).
(2) L-Citrulline + L-Aspartate => N-(L-Arginino)succinate. ATP + L-Citrulline + L-Aspartate <=> AMP + Diphosphate + N-(L-Arginino)succinate (R01954, EC 6.3.4.5). Catalysed by argininosuccinate synthase: argG (AKACHI_08040).
(3) N-(L-Arginino)succinate => L-Arginine + Fumarate. N-(L-Arginino)succinate <=> Fumarate + L-Arginine (R01086, EC 4.3.2.1). Catalysed by argininosuccinate lyase: argH (AKACHI_04730).

[Citrate cycle, first carbon oxidation, oxaloacetate => 2-oxoglutarate (module M00010, complete in this genome)]
(1) Oxaloacetate + Acetyl-CoA => Citrate. Citrate + CoA <=> Acetyl-CoA + H2O + Oxaloacetate (R00351, EC 2.3.3.1). Catalysed by citrate synthase: gltA (AKACHI_08680).
(2) Citrate => Isocitrate. Reaction R01325 then R01900 or R01324.
(3) Isocitrate => 2-Oxoglutarate. Isocitrate + NADP+ <=> Oxalosuccinate + NADPH + H+ (R01899, EC 1.1.1.42). Catalysed by isocitrate dehydrogenase: icdA (AKACHI_02290). Then: Oxalosuccinate <=> 2-Oxoglutarate + CO2 (R00268, EC 1.1.1.42). Catalysed by isocitrate dehydrogenase: icdA. Alternatively: Isocitrate + NADP+ <=> 2-Oxoglutarate + CO2 + NADPH + H+ (R00267, EC 1.1.1.42). Catalysed by isocitrate dehydrogenase: icdA.

[Lysine biosynthesis, succinyl-DAP pathway, aspartate => lysine (module M00016, partly present)]
(1) L-Aspartate => 4-Phospho-L-aspartate. Reaction R00480.
(2) 4-Phospho-L-aspartate => L-Aspartate 4-semialdehyde. L-Aspartate 4-semialdehyde + Orthophosphate + NADP+ <=> 4-Phospho-L-aspartate + NADPH + H+ (R02291, EC 1.2.1.11). Catalysed by aspartate-semialdehyde dehydrogenase: asd (AKACHI_10950).
(3) L-Aspartate 4-semialdehyde => (2S,4S)-4-Hydroxy-2,3,4,5-tetrahydrodipicolinate. L-Aspartate 4-semialdehyde + Pyruvate <=> (2S,4S)-4-Hydroxy-2,3,4,5-tetrahydrodipicolinate + H2O (R10147, EC 4.3.3.7). Catalysed by 4-hydroxy-tetrahydrodipicolinate synthase: dapA (AKACHI_04410).
(4) (2S,4S)-4-Hydroxy-2,3,4,5-tetrahydrodipicolinate => 2,3,4,5-Tetrahydrodipicolinate. 2,3,4,5-Tetrahydrodipicolinate + NAD+ + H2O <=> (2S,4S)-4-Hydroxy-2,3,4,5-tetrahydrodipicolinate + NADH + H+ (R04198, EC 1.17.1.8). Catalysed by 4-hydroxy-tetrahydrodipicolinate reductase: dapB (AKACHI_04350). Alternatively: 2,3,4,5-Tetrahydrodipicolinate + NADP+ + H2O <=> (2S,4S)-4-Hydroxy-2,3,4,5-tetrahydrodipicolinate + NADPH + H+ (R04199, EC 1.17.1.8). Catalysed by 4-hydroxy-tetrahydrodipicolinate reductase: dapB.
(5) 2,3,4,5-Tetrahydrodipicolinate => N-Succinyl-2-L-amino-6-oxoheptanedioate. Succinyl-CoA + 2,3,4,5-Tetrahydrodipicolinate + H2O <=> CoA + N-Succinyl-2-L-amino-6-oxoheptanedioate (R04365, EC 2.3.1.117). Catalysed by 2,3,4,5-tetrahydropyridine-2,6-dicarboxylate N-succinyltransferase: dapD (AKACHI_03450).
(6) N-Succinyl-2-L-amino-6-oxoheptanedioate => N-Succinyl-LL-2,6-diaminoheptanedioate. Reaction R04475.
(7) N-Succinyl-LL-2,6-diaminoheptanedioate => LL-2,6-Diaminoheptanedioate. Reaction R02734.
(8) LL-2,6-Diaminoheptanedioate <=> meso-2,6-Diaminoheptanedioate (R02735, EC 5.1.1.7). Catalysed by diaminopimelate epimerase: dapF (AKACHI_04520).
(9) meso-2,6-Diaminoheptanedioate => L-Lysine. meso-2,6-Diaminoheptanedioate <=> L-Lysine + CO2 (R00451, EC 4.1.1.20). Catalysed by diaminopimelate decarboxylase: lysA (AKACHI_03810).

[Shikimate pathway, phosphoenolpyruvate + erythrose-4P => chorismate (module M00022, partly present)]
(1) Phosphoenolpyruvate + D-Erythrose 4-phosphate => 2-Dehydro-3-deoxy-D-arabino-heptonate 7-phosphate. Phosphoenolpyruvate + D-Erythrose 4-phosphate + H2O <=> 2-Dehydro-3-deoxy-D-arabino-heptonate 7-phosphate + Orthophosphate (R01826, EC 2.5.1.54). Catalysed by 3-deoxy-7-phosphoheptulonate synthase: AKACHI_05050.
(2) 2-Dehydro-3-deoxy-D-arabino-heptonate 7-phosphate => 3-Dehydroquinate. 2-Dehydro-3-deoxy-D-arabino-heptonate 7-phosphate <=> 3-Dehydroquinate + Orthophosphate (R03083, EC 4.2.3.4). Catalysed by 3-dehydroquinate synthase: aroB (AKACHI_06420).
(3) 3-Dehydroquinate => 3-Dehydroshikimate. 3-Dehydroquinate <=> 3-Dehydroshikimate + H2O (R03084, EC 4.2.1.10). Catalysed by 3-dehydroquinate dehydratase II: aroQ (AKACHI_06410).
(4) 3-Dehydroshikimate => Shikimate. Reaction R02413.
(5) Shikimate => Shikimate 3-phosphate. ATP + Shikimate <=> ADP + Shikimate 3-phosphate (R02412, EC 2.7.1.71). Catalysed by shikimate kinase: aroK (AKACHI_06430).
(6) Shikimate 3-phosphate => 5-O-(1-Carboxyvinyl)-3-phosphoshikimate. Phosphoenolpyruvate + Shikimate 3-phosphate <=> Orthophosphate + 5-O-(1-Carboxyvinyl)-3-phosphoshikimate (R03460, EC 2.5.1.19). Catalysed by 3-phosphoshikimate 1-carboxyvinyltransferase: aroA1 (AKACHI_09160).
(7) 5-O-(1-Carboxyvinyl)-3-phosphoshikimate => Chorismate. 5-O-(1-Carboxyvinyl)-3-phosphoshikimate <=> Chorismate + Orthophosphate (R01714, EC 4.2.3.5). Catalysed by chorismate synthase: aroC (AKACHI_06440).

[Ornithine biosynthesis, glutamate => ornithine (module M00028, partly present)]
(1) L-Glutamate => N-Acetyl-L-glutamate. Acetyl-CoA + L-Glutamate <=> CoA + N-Acetyl-L-glutamate (R00259, EC 2.3.1.1). Catalysed by amino-acid N-acetyltransferase: AKACHI_12180; glutamate N-acetyltransferase / amino-acid N-acetyltransferase: argJ (AKACHI_04700).
(2) N-Acetyl-L-glutamate => N-Acetyl-L-glutamate 5-phosphate. ATP + N-Acetyl-L-glutamate <=> ADP + N-Acetyl-L-glutamate 5-phosphate (R02649, EC 2.7.2.8). Catalysed by acetylglutamate kinase: argB (AKACHI_04710).
(3) N-Acetyl-L-glutamate 5-phosphate => N-Acetyl-L-glutamate 5-semialdehyde. N-Acetyl-L-glutamate 5-semialdehyde + Orthophosphate + NADP+ <=> N-Acetyl-L-glutamate 5-phosphate + NADPH + H+ (R03443, EC 1.2.1.38). Catalysed by N-acetyl-gamma-glutamyl-phosphate reductase: argC (AKACHI_04690).
(4) N-Acetyl-L-glutamate 5-semialdehyde => N-Acetylornithine. Reaction R02283.
(5) N-Acetylornithine => L-Ornithine. N-Acetylornithine + L-Glutamate <=> L-Ornithine + N-Acetyl-L-glutamate (R02282, EC 2.3.1.35). Catalysed by glutamate N-acetyltransferase / amino-acid N-acetyltransferase: argJ.

[Threonine biosynthesis, aspartate => homoserine => threonine (module M00018, partly present)]
(1) L-Aspartate => 4-Phospho-L-aspartate. Reaction R00480.
(2) 4-Phospho-L-aspartate => L-Aspartate 4-semialdehyde. Reaction R02291 (asd), as in step 2 of module M00016.
(3) L-Aspartate 4-semialdehyde => L-Homoserine. Reaction R01773 or R01775.
(4) L-Homoserine => O-Phospho-L-homoserine. ATP + L-Homoserine <=> ADP + O-Phospho-L-homoserine (R01771, EC 2.7.1.39). Catalysed by homoserine kinase: thrB (AKACHI_03840).
(5) O-Phospho-L-homoserine => L-Threonine. O-Phospho-L-homoserine + H2O <=> L-Threonine + Orthophosphate (R01466, EC 4.2.3.1). Catalysed by threonine synthase: AKACHI_03830.

[Isoleucine biosynthesis, pyruvate => 2-oxobutanoate (module M00535, partly present)]
(1) Pyruvate => (R)-2-Methylmalate. Reaction R07399.
(2) (R)-2-Methylmalate => 2-Methylmaleate. (R)-2-Methylmalate <=> 2-Methylmaleate + H2O (R03896, EC 4.2.1.35). Catalysed by 3-isopropylmalate/(R)-2-methylmalate dehydratase large subunit: leuC (AKACHI_03370); 3-isopropylmalate/(R)-2-methylmalate dehydratase small subunit: leuD (AKACHI_03380).
(3) 2-Methylmaleate => D-erythro-3-Methylmalate. 2-Methylmaleate + H2O <=> D-erythro-3-Methylmalate (R03898, EC 4.2.1.35). Catalysed by 3-isopropylmalate/(R)-2-methylmalate dehydratase large subunit: leuC; 3-isopropylmalate/(R)-2-methylmalate dehydratase small subunit: leuD.
(4) D-erythro-3-Methylmalate => 2-Oxobutanoate. 2-Oxobutanoate + CO2 + NADH + H+ <=> D-erythro-3-Methylmalate + NAD+ (R00994, EC 1.1.1.85). Catalysed by 3-isopropylmalate dehydrogenase: leuB (AKACHI_03290).

[Serine biosynthesis, glycerate-3P => serine (module M00020, partly present)]
(1) 3-Phospho-D-glycerate <=> 3-Phosphonooxypyruvate. 3-Phospho-D-glycerate + NAD+ <=> 3-Phosphonooxypyruvate + NADH + H+ (R01513, EC 1.1.1.95). Catalysed by D-3-phosphoglycerate dehydrogenase / 2-oxoglutarate reductase: AKACHI_03230.
(2) 3-Phosphonooxypyruvate <=> O-Phospho-L-serine. O-Phospho-L-serine + 2-Oxoglutarate <=> 3-Phosphonooxypyruvate + L-Glutamate (R04173, EC 2.6.1.52). Catalysed by phosphoserine aminotransferase: serC (AKACHI_09860).
(3) O-Phospho-L-serine => L-Serine. Reaction R00582.

[Further reactions]
* L-Homoserine => O-Succinyl-L-homoserine. Succinyl-CoA + L-Homoserine <=> CoA + O-Succinyl-L-homoserine (R01777, EC 2.3.1.46). Catalysed by homoserine O-acetyltransferase/O-succinyltransferase: metX (AKACHI_09070).
* L-Methionine => S-Adenosyl-L-methionine. Orthophosphate + Diphosphate + S-Adenosyl-L-methionine <=> ATP + L-Methionine + H2O (R00177, EC 2.5.1.6). Catalysed by S-adenosylmethionine synthetase: metK (AKACHI_06280).
* Chorismate => Anthranilate. Chorismate + Ammonia <=> Anthranilate + Pyruvate + H2O (R00985, EC 4.1.3.27). Catalysed by anthranilate synthase component I: trpE (AKACHI_06190).
* Chorismate => Anthranilate. Chorismate + L-Glutamine <=> Anthranilate + Pyruvate + L-Glutamate (R00986, EC 4.1.3.27). Catalysed by anthranilate synthase component I: trpE.
* Anthranilate => N-(5-Phospho-D-ribosyl)anthranilate. N-(5-Phospho-D-ribosyl)anthranilate + Diphosphate <=> Anthranilate + 5-Phospho-alpha-D-ribose 1-diphosphate (R01073, EC 2.4.2.18). Catalysed by anthranilate phosphoribosyltransferase: trpD1 (AKACHI_05460).
* N-(5-Phospho-D-ribosyl)anthranilate <=> 1-(2-Carboxyphenylamino)-1-deoxy-D-ribulose 5-phosphate (R03509, EC 5.3.1.24). Catalysed by phosphoribosyl isomerase A: hisA.
* Indoleglycerol phosphate => L-Tryptophan. L-Serine + Indoleglycerol phosphate <=> L-Tryptophan + D-Glyceraldehyde 3-phosphate + H2O (R02722, EC 4.2.1.20). Catalysed by tryptophan synthase alpha chain: trpA (AKACHI_06140); tryptophan synthase beta chain: trpB (AKACHI_06150).
* D-Erythrose 4-phosphate + D-Fructose 6-phosphate <=> Sedoheptulose 7-phosphate + D-Glyceraldehyde 3-phosphate. Sedoheptulose 7-phosphate + D-Glyceraldehyde 3-phosphate <=> D-Erythrose 4-phosphate + D-Fructose 6-phosphate (R08575, EC 2.2.1.2). Catalysed by transaldolase: tal (AKACHI_05890).
* D-Xylulose 5-phosphate <=> D-Ribulose 5-phosphate. D-Ribulose 5-phosphate <=> D-Xylulose 5-phosphate (R01529, EC 5.1.3.1). Catalysed by ribulose-phosphate 3-epimerase: AKACHI_06240.
* D-Fructose 1,6-bisphosphate <=> D-Glyceraldehyde 3-phosphate. D-Fructose 1,6-bisphosphate <=> Glycerone phosphate + D-Glyceraldehyde 3-phosphate (R01068, EC 4.1.2.13). Catalysed by fructose-bisphosphate aldolase, class II: fba (AKACHI_09360).
* L-Glutamyl 5-phosphate => L-Glutamate 5-semialdehyde. L-Glutamate 5-semialdehyde + Orthophosphate + NADP+ <=> L-Glutamyl 5-phosphate + NADPH + H+ (R03313, EC 1.2.1.41). Catalysed by glutamate-5-semialdehyde dehydrogenase: proA (AKACHI_07630).
* Phenylpyruvate => L-Phenylalanine. L-Phenylalanine + 2-Oxoglutarate <=> Phenylpyruvate + L-Glutamate (R00694, EC 2.6.1.1, 2.6.1.9). Catalysed by aspartate aminotransferase: AKACHI_11700; histidinol-phosphate aminotransferase: hisC.
* 3-(4-Hydroxyphenyl)pyruvate => L-Tyrosine. L-Tyrosine + 2-Oxoglutarate <=> 3-(4-Hydroxyphenyl)pyruvate + L-Glutamate (R00734, EC 2.6.1.1, 2.6.1.9). Catalysed by aspartate aminotransferase: AKACHI_11700; histidinol-phosphate aminotransferase: hisC.
* D-Ribose 5-phosphate => 5-Phospho-alpha-D-ribose 1-diphosphate. ATP + D-Ribose 5-phosphate <=> AMP + 5-Phospho-alpha-D-ribose 1-diphosphate (R01049, EC 2.7.6.1). Catalysed by ribose-phosphate pyrophosphokinase: prs (AKACHI_09650).
* 3-Methyl-2-oxobutanoic acid => alpha-Isopropylmalate. alpha-Isopropylmalate + CoA <=> Acetyl-CoA + 3-Methyl-2-oxobutanoic acid + H2O (R01213, EC 2.3.3.13). Catalysed by 2-isopropylmalate synthase: leuA (AKACHI_07340).
* alpha-Isopropylmalate => (2R,3S)-3-Isopropylmalate. (2R,3S)-3-Isopropylmalate <=> alpha-Isopropylmalate (R10170, EC 4.2.1.33). Catalysed by 3-isopropylmalate/(R)-2-methylmalate dehydratase large subunit: leuC; 3-isopropylmalate/(R)-2-methylmalate dehydratase small subunit: leuD.
* (2R,3S)-3-Isopropylmalate => 4-Methyl-2-oxopentanoate. (2R,3S)-3-Isopropylmalate + NAD+ <=> 4-Methyl-2-oxopentanoate + CO2 + NADH + H+ (R10052, EC 1.1.1.85). Catalysed by 3-isopropylmalate dehydrogenase: leuB.
* L-Aspartate <=> Oxaloacetate. L-Aspartate + 2-Oxoglutarate <=> Oxaloacetate + L-Glutamate (R00355, EC 2.6.1.1). Catalysed by aspartate aminotransferase: AKACHI_11700.
* L-Glutamate => L-Glutamine. ATP + L-Glutamate + Ammonia <=> ADP + Orthophosphate + L-Glutamine (R00253, EC 6.3.1.2). Catalysed by glutamine synthetase: AKACHI_07000, AKACHI_07020.
* L-Glutamine => L-Glutamate. 2 L-Glutamate + NADP+ <=> L-Glutamine + 2-Oxoglutarate + NADPH + H+ (R00114, EC 1.4.1.13). Catalysed by glutamate synthase (NADPH) large chain: AKACHI_06120; glutamate synthase (NADPH) small chain: gltD (AKACHI_06110).
* Glycine <=> L-Serine. 5,10-Methylenetetrahydrofolate + Glycine + H2O <=> Tetrahydrofolate + L-Serine (R00945, EC 2.1.2.1). Catalysed by glycine hydroxymethyltransferase: glyA1 (AKACHI_02320).
* L-Histidinol => L-Histidine. L-Histidinol + 2 NAD+ + H2O <=> L-Histidine + 2 NADH + 2 H+ (R01158, EC 1.1.1.23). Catalysed by histidinol dehydrogenase: hisD.
* L-Leucine <=> 4-Methyl-2-oxopentanoate. L-Leucine + 2-Oxoglutarate <=> 4-Methyl-2-oxopentanoate + L-Glutamate (R01090, EC 2.6.1.42). Catalysed by branched-chain amino acid aminotransferase: ilvE.

[Modules complete in this genome]
* Valine/isoleucine biosynthesis, pyruvate => valine / 2-oxobutanoate => isoleucine (M00019)
* Histidine biosynthesis, PRPP => histidine (M00026)
* Citrate cycle, first carbon oxidation, oxaloacetate => 2-oxoglutarate (M00010)
* Glycolysis, core module involving three-carbon compounds (M00002)
* PRPP biosynthesis, ribose-5P => PRPP (M00005)
* Pentose phosphate pathway, non-oxidative phase, fructose-6P => ribose-5P (M00007)
* Proline biosynthesis, glutamate => proline (M00015)
* Isoleucine biosynthesis, threonine => 2-oxobutanoate => isoleucine (M00570)
* Leucine biosynthesis, 2-oxoisovalerate => 2-oxoisocaproate (M00432)
* Arginine biosynthesis, ornithine => arginine (M00844)
